One subsystem of 1871012.0 (lanl/friendlyNets), a genome-scale metabolic model of Mobilibacterium timonense: 3 reactions and 10 genes.
The model file names no subsystems; reactions are grouped by the subsystem or pathway that their identifiers have in BiGG, VMH, KEGG or MetaCyc, so a group may be only a fragment of its pathway.

reaction | equation | compartment | EC | gene rule | PMID
rxn02527 | Butanal + NADH + H+ <-> n-Butanol + NAD | cytosol | 1.1.1.- | MBM6990945.1 or MBM6991261.1 or MBM6991117.1 or MBM6990129.1 | -
Acetoacetate:CoA ligase (AMP-forming) | Acetoacetate + ATP + CoA -> PPi + AMP + H+ + Acetoacetyl-CoA | cytosol | 6.2.1.16 | MBM6990487.1 or MBM6990337.1 or MBM6989852.1 or MBM6989851.1 or MBM6990968.1 | -
butanoyl-CoA:phosphate butanoyltransferase | Phosphate + Butyryl-CoA <-> Butanoylphosphate + CoA | cytosol | 2.3.1.19 | MBM6991427.1 | -

Subsystem: Butanoate metabolism